2702.472 (emmamglass/bacterialvaginosis_interactions): genome-scale metabolic model of Gardnerella vaginalis
File 2702.472.sbml in the GitHub repository emmamglass/bacterialvaginosis_interactions.

The model has 756 reactions, 818 metabolites and 364 genes. Metabolites by compartment: cytosol 709, extracellular 109.
The model file names no subsystems; reactions are grouped by the subsystem or pathway that their identifiers have in BiGG, VMH, KEGG or MetaCyc, so a group may be only a fragment of its pathway.

Subsystems (reactions, genes):
- Exchange and demand reactions: 110, 0
- Reactions with no subsystem: 84, 37
- Transport: 63, 0
- Purine metabolism: 62, 55
- Fatty acid biosynthesis: 33, 6
- Pyrimidine metabolism: 32, 32
- Metabolism of xenobiotics by cytochrome P450: 19, 1
- Cysteine and methionine metabolism: 19, 18
- Phenylalanine, tyrosine and tryptophan biosynthesis: 16, 15
- Glycolysis / Gluconeogenesis: 15, 22
- One carbon pool by folate: 14, 9
- Pentose phosphate pathway: 13, 17
- Arginine and proline metabolism: 12, 9
- Alanine, aspartate and glutamate metabolism: 12, 16
- Folate biosynthesis: 11, 7
- Glycine, serine and threonine metabolism: 10, 11
- Nicotinate and nicotinamide metabolism: 10, 10
- Porphyrin and chlorophyll metabolism: 9, 9
- Terpenoid backbone biosynthesis: 9, 6
- Pantothenate and CoA biosynthesis: 9, 6
- Starch and sucrose metabolism: 9, 15
- Peptidoglycan biosynthesis: 8, 6
- Glycerophospholipid metabolism: 8, 7
- Amino sugar and nucleotide sugar metabolism: 8, 6
- Thiamine metabolism: 7, 5
- Glycerolipid metabolism: 6, 7
- Phenylalanine metabolism: 5, 9
- Drug metabolism - other enzymes: 5, 4
- Sphingolipid metabolism: 5, 2
- Galactose metabolism: 4, 6
- Propanoate metabolism: 4, 4
- Selenocompound metabolism: 4, 10
- Pyruvate metabolism: 4, 4
- Riboflavin metabolism: 4, 3
- Lysine biosynthesis: 4, 7
- Citrate cycle (TCA cycle): 4, 4
- Fructose and mannose metabolism: 4, 4
- Valine, leucine and isoleucine degradation: 4, 3
- Vitamin B6 metabolism: 4, 2
- Taurine and hypotaurine metabolism: 3, 2
- Carbon fixation in photosynthetic organisms: 3, 4
- Streptomycin biosynthesis: 3, 3
- Aminobenzoate degradation: 3, 2
- Nitrogen metabolism: 3, 5
- Tyrosine metabolism: 3, 4
- Valine, leucine and isoleucine biosynthesis: 3, 3
- D-Glutamine and D-glutamate metabolism: 3, 3
- Aminoacyl-tRNA biosynthesis: 2, 3
- molybdenum cofactor biosynthesis: 2, 3
- D-Alanine metabolism: 2, 4
- Ubiquinone and other terpenoid-quinone biosynthesis: 2, 3
- Inositol phosphate metabolism: 2, 1
- Glyoxylate and dicarboxylate metabolism: 2, 3
- Fatty Acid Degradation: 2, 3
- Biotin metabolism: 2, 2
- Chloroalkane and chloroalkene degradation: 2, 3
- Naphthalene degradation: 2, 2
- Butanoate metabolism: 2, 3
- Methane metabolism: 2, 2
- Cyanoamino acid metabolism: 2, 2
- Glutathione metabolism: 2, 1
- pyoverdine I biosynthesis: 2, 0
- hypotaurine degradation: 2, 0
- Carotenoid biosynthesis: 2, 0
- archaetidylserine and archaetidylethanolamine biosynthesis: 2, 0
- Drug metabolism - cytochrome P450: 1, 1
- Butirosin and neomycin biosynthesis: 1, 1
- Pentose and glucuronate interconversions: 1, 1
- Histidine metabolism: 1, 1
- Synthesis and degradation of ketone bodies: 1, 1
- Sulfur metabolism: 1, 1
- Ascorbate and aldarate metabolism: 1, 4
- Styrene degradation: 1, 1
- Tryptophan metabolism: 1, 1
- Fatty acid elongation: 1, 1
- Biosynthesis of ansamycins: 1, 2
- S-methyl-5'-thioadenosine degradation III: 1, 1
- N-Glycan biosynthesis: 1, 2
- superpathway of seleno-compound metabolism: 1, 2
- glycerol degradation V: 1, 1
- ribose phosphorylation: 1, 1
- lactose degradation II: 1, 1
- Chlorocyclohexane and chlorobenzene degradation: 1, 1
- cyanate degradation: 1, 1
- enterobacterial common antigen biosynthesis: 1, 1
- Steroid hormone biosynthesis: 1, 1
- Phenylpropanoid biosynthesis: 1, 2
- Limonene and pinene degradation: 1, 1
- Caprolactam degradation: 1, 1
- L-methionine biosynthesis IV (archaea): 1, 0
- fructoselysine and psicoselysine degradation: 1, 0
- superpathway of phospholipid biosynthesis I (bacteria): 1, 0
- superpathway of ergosterol biosynthesis I: 1, 0
- poly(ribitol phosphate) wall teichoic acid biosynthesis I (B. subtilis): 1, 0
- assimilatory sulfate reduction II: 1, 0
- indole-3-acetate degradation: 1, 0
- iron reduction and absorption: 1, 0
- hydrogen production I: 1, 0

Biomass reaction Biomass Reaction: 0.4 Protein biosynthesis + 0.15 RNA transcription + 0.05 DNA replication + 0.05 Lipid + 0.2 Cell Wall polymer + 0.2 Cofactor Pool + 20 H2O + 20 ATP => Biomass + 20 ADP + 20 Phosphate